Pentose and glucuronate interconversions in Shewanella pealeana ATCC 700345
Subsystem of KBase model GCF_000018285.1, a genome-scale metabolic model of Shewanella pealeana ATCC 700345. It holds 5 reactions and 5 genes.
The model file names no subsystems; reactions are grouped by the subsystem or pathway that their identifiers have in BiGG, VMH, KEGG or MetaCyc, so a group may be only a fragment of its pathway.

1. Xylitol:NAD+ 2-oxidoreductase (D-xylulose-forming) (rxn01385_c0), EC 1.1.1.9
   NAD + Xylitol <=> NADH + H+ + D-Lyxulose  (cytosol)
   Genes: SPEA_RS12045
   KEGG R01896

2. ATP:D-xylulose 5-phosphotransferase (rxn01199_c0), EC 2.7.1.17
   ATP + D-Lyxulose <=> ADP + H+ + D-Xylulose5-phosphate  (cytosol)
   Genes: SPEA_RS12040
   KEGG R01639

3. UTP:alpha-D-glucose-1-phosphate uridylyltransferase (rxn00213_c0), EC 2.7.7.9
   UTP + Glucose-1-phosphate <=> PPi + UDP-glucose  (cytosol)
   Genes: SPEA_RS07550
   KEGG R00289

4. 2,5-dioxopentanoate:NADP+ 5-oxidoreductase (rxn00196_c0), EC 1.2.1.26, 1.2.1.3
   H2O + NADP + 2,5-Dioxopentanoate => NADPH + 2-Oxoglutarate + 2 H+  (cytosol)
   Genes: SPEA_RS08940
   KEGG R00264

5. D-altronate hydro-lyase (2-dehydro-3-deoxy-D-gluconate-forming) (rxn01122_c0), EC 4.2.1.7
   D-Altronate => H2O + 2-keto-3-deoxygluconate  (cytosol)
   Genes: SPEA_RS20250
   KEGG R01540

Genes: SPEA_RS12045, SPEA_RS12040, SPEA_RS07550, SPEA_RS08940, SPEA_RS20250